Cyanoamino acid metabolism - Alteromonas mediterranea UM7
KEGG pathway amai00460
Organism: Alteromonas mediterranea UM7 (Prokaryotes > Bacteria > other Gammaproteobacteria > Alteromonas)
Derived from the reference map by orthology, which does not show that the pathway is active here.
Class: Metabolism > Metabolism of other amino acids

## Reactions
* L-Asparagine => L-Aspartate. L-Asparagine + H2O <=> L-Aspartate + Ammonia (R00485, EC 3.5.1.1). Catalysed by L-asparaginase: ansA (I635_09705); L-asparaginase / beta-aspartyl-peptidase: I635_08875.
* 3-Cyano-L-alanine => gamma-Glutamyl-beta-cyanoalanine. 3-Cyano-L-alanine + L-Glutamate <=> gamma-Glutamyl-beta-cyanoalanine + H2O (R03970, EC 2.3.2.2). Catalysed by gamma-glutamyltranspeptidase / glutathione hydrolase: I635_02170, I635_11410, I635_02690.
* 3-Aminopropiononitrile => gamma-Glutamyl-beta-aminopropiononitrile. 3-Aminopropiononitrile + L-Glutamate <=> gamma-Glutamyl-beta-aminopropiononitrile + H2O (R03971, EC 2.3.2.2). Catalysed by gamma-glutamyltranspeptidase / glutathione hydrolase: I635_02170, I635_11410, I635_02690.
* Dhurrin => (S)-4-Hydroxymandelonitrile. Dhurrin + H2O <=> (S)-4-Hydroxymandelonitrile + beta-D-Glucose (R10035, EC 3.2.1.21). Catalysed by beta-glucosidase: I635_19780, I635_18970; beta-glucosidase: I635_18980.
* Glycine <=> L-Serine. 5,10-Methylenetetrahydrofolate + Glycine + H2O <=> Tetrahydrofolate + L-Serine (R00945, EC 2.1.2.1). Catalysed by glycine hydroxymethyltransferase: glyA (I635_13340).
* Prunasin => Mandelonitrile. Prunasin + H2O <=> Mandelonitrile + D-Glucose (R02558, EC 3.2.1.21). Catalysed by beta-glucosidase: I635_19780, I635_18970; beta-glucosidase: I635_18980.
* Amygdalin => Prunasin. Prunasin + D-Glucose <=> Amygdalin + H2O (R02985, EC 3.2.1.21). Catalysed by beta-glucosidase: I635_19780, I635_18970; beta-glucosidase: I635_18980.
* Lotaustralin => (2R)-2-Hydroxy-2-methylbutanenitrile. Lotaustralin + H2O <=> (2R)-2-Hydroxy-2-methylbutanenitrile + beta-D-Glucose (R10039, EC 3.2.1.21). Catalysed by beta-glucosidase: I635_19780, I635_18970; beta-glucosidase: I635_18980.
* Linamarin => Acetone cyanohydrin. Linamarin + H2O <=> Acetone cyanohydrin + beta-D-Glucose (R10040, EC 3.2.1.21). Catalysed by beta-glucosidase: I635_19780, I635_18970; beta-glucosidase: I635_18980.
